Pentose and glucuronate interconversions in Escherichia coli AA86
Subsystem of AGORA2 Escherichia coli AA86, a genome-scale metabolic model of Escherichia coli AA86, version 2.01. It holds 29 reactions and 58 genes.

- 2-Dehydro-3-deoxy-L-pentonate <-> glycolaldehyde + Pyruvate in the cytosol. 2-dehydro-3-deoxy-D-pentonate aldolase, encoded by WP_001116471.1 or WP_001198717.1.
- 2-Dehydro-3-deoxy-D-fuconate <-> (R)-lactaldehyde + Pyruvate in the cytosol. 2-Dehydro-3-deoxy-D-fuconate glycolaldehyde, encoded by WP_001116471.1 or WP_001198717.1.
- H+ + (R)-lactaldehyde + NADH <-> (R)-propane-1,2-diol + NAD+ in the cytosol. lacaldehyde reductase (R-propane-1,2-diol forming) (EC 1.1.1.77), encoded by ECAA86_RS08325 or WP_001350150.1.
- D-ribulose 5-phosphate(2-) <-> D-Arabinose 5-phosphate in the cytosol. arabinose-5-phosphate isomerase (EC 5.3.1.13), encoded by (ECAA86_RS07495 or ECAA86_RS08145 or ECAA86_RS06280) or ECAA86_RS08000.
- D-Arabinose + ATP <-> ADP + D-Arabinose 5-phosphate + H+ in the cytosol. ATP:D-arabinose 5-phosphotransferase, encoded by ECAA86_RS03675 or ECAA86_RS02960.
- D-Altronate -> 2-Dehydro-3-deoxy-D-gluconate + H2O in the cytosol. altronate hydrolase (EC 4.2.1.7), encoded by ECAA86_RS06735 or WP_001199372.1.
- 2-Dehydro-3-deoxy-D-gluconate + ATP -> 2-Dehydro-3-deoxy-D-gluconate 6-phosphate + ADP + H+ in the cytosol. 2-dehydro-3-deoxygluconokinase (EC 2.7.1.178, 2.7.1.45), encoded by ECAA86_RS04735.
- 2-Dehydro-3-deoxy-D-gluconate + NAD+ <-> 2,5-Diketo-3-deoxy-D-gluconate + H+ + NADH in the cytosol. 2-deoxy-D-gluconate 3-dehydrogenase, encoded by WP_000603518.1 or ECAA86_RS08005.
- L-arabinose <-> L-Ribulose in the cytosol. L-arabinose isomerase (EC 5.3.1.4), encoded by (ECAA86_RS20760 or WP_000151734.1) or (ECAA86_RS11570 or WP_001170645.1 or ECAA86_RS11640 or ECAA86_RS13770).
- 2-Deoxy-D-gluconate + NAD+ <-> 3-Dehydro-2-deoxy-D-gluconate + H+ + NADH in the cytosol. 2-deoxy-D-gluconate 3-dehydrogenase, encoded by WP_000603518.1 or ECAA86_RS08005.
- D-ribose <-> D-ribulose in the cytosol. D ribose aldose ketose isomerase, encoded by ECAA86_RS15080.
- L-Galactono-1,4-lactone + O2 <-> L-ascorbate + Hydrogen peroxide + H+ in the cytosol. L-Galactono-1,4-lactone:oxygen 3-oxidoreductase, encoded by WP_000853959.1.
- gamma-D-Galactonolactone + H2O <-> D-Galactonate + H+ in the cytosol. D-Galactono-1,4-lactone hydroxyacylhydrolase, encoded by WP_000635528.1.
- ATP + D-Galacturonate <-> ADP + D-Galacturonate 1-phosphate in the cytosol. ATP:D-galacturonate 1-phosphotransferase, encoded by WP_001295424.1.
- D-glucuronate <-> D-Fructuronate in the cytosol. glucuronate isomerase (D-glucuronate) (EC 5.3.1.12), encoded by (WP_000187442.1 or ECAA86_RS06730) or WP_000586469.1.
- D-Mannonate + NAD+ <-> D-Fructuronate + H+ + NADH in the cytosol. Mannonate oxidoreductase (EC 1.1.1.57), encoded by (WP_000208180.1 or ECAA86_RS07150 or WP_000526708.1 or WP_001385409.1 or ECAA86_RS13945 or ECAA86_RS21470) or WP_001385493.1.
- D-Galacturonate <-> D-Tagaturonate in the cytosol. glucuronate isomerase (D-galacturonate) (EC 5.3.1.12), encoded by (WP_000187442.1 or ECAA86_RS06730) or WP_000586469.1.
- D-Altronate + NAD+ <-> H+ + NADH + D-Tagaturonate in the cytosol. tagaturonate reductase (EC 1.1.1.58), encoded by ECAA86_RS14030 or WP_000854637.1.
- 3-keto-L-gulonate-6-phosphate + H+ -> CO2 + L-Xylulose 5-phosphate in the cytosol. 3-keto-L-gulonate 6-phosphate decarboxylase (EC 4.1.1.85), encoded by ECAA86_RS01075.
- L-Ribulose 5-phosphate <-> L-Xylulose 5-phosphate in the cytosol. L-ribulose-5-phosphate 3-epimerase (EC 5.1.3.22, 5.-.-.-), encoded by 1004153.3.3605_38.peg.
- D-Mannonate -> 2-Dehydro-3-deoxy-D-gluconate + H2O in the cytosol. D-mannonate hydrolyase (EC 4.2.1.8), encoded by ECAA86_RS21475 or WP_000438571.1.
- ATP + D-ribulose 5-phosphate(2-) <-> ADP + H+ + D-Ribulose 1,5-bisphosphate in the cytosol. ATP:D-ribulose-5-phosphate 1-phosphotransferase (EC 2.7.1.19), encoded by WP_001274684.1 or (ECAA86_RS01825 or ECAA86_RS21105).
- L-Ribulose 5-phosphate <-> D-xylulose 5-phosphate(2-) in the cytosol. L-ribulose-phosphate 4-epimerase (EC 5.1.3.4), encoded by ECAA86_RS20765 or WP_000893156.1 or WP_000888691.1.
- ATP + L-xylulose <-> ADP + H+ + L-Xylulose 1-phosphate in the cytosol. Rhamnulokinase (EC 2.7.1.5), encoded by ECAA86_RS02615 or WP_000144098.1.
- UDPglucose <-> H2O + UDP-4-dehydro-6-deoxy-D-glucose in the cytosol. UDP-glucose 4,6-hydro-lyase (UDP-4-dehydro-6-deoxy-D-glucose-forming), encoded by ECAA86_RS21475 or WP_000438571.1.
- H2O + 2 NAD+ + UDPglucose <-> 3 H+ + 2 NADH + UDP-D-glucuronate in the cytosol. UDPglucoseNAD+ oxidoreductase (EC 1.1.1.22), encoded by WP_000704889.1 or WP_000685104.1 or ECAA86_RS07460 or ECAA86_RS11655.
- aldehydo-D-xylose <-> D-xylulose in the cytosol. xylose isomerase (EC 5.3.1.5), encoded by (WP_001149592.1 or ECAA86_RS04520) or (ECAA86_RS01980 or WP_000789990.1).
- 3-dehydro-L-gulonate + NADP+ <-> (4R,5S)-4,5,6-trihydroxy-2,3-dioxohexanoate + H+ + NADPH in the cytosol. 3-Dehydro-L-gulonate:NAD+ 2-oxidoreductase (EC 1.1.1.130), encoded by ECAA86_RS04475 or ECAA86_RS04475.
- (4R,5S)-4,5,6-trihydroxy-2,3-dioxohexanoate + H+ + NADH -> 3-dehydro-L-gulonate + NAD+ in the cytosol. 2,3 dioxo-L-gulonate reductase (EC 1.1.1.-), encoded by ECAA86_RS04475 or ECAA86_RS04475.

Genes: WP_001116471.1, WP_001198717.1, ECAA86_RS04475, ECAA86_RS07495, ECAA86_RS08145, ECAA86_RS06280, ECAA86_RS08000, ECAA86_RS06735, WP_001199372.1, ECAA86_RS03675, ECAA86_RS02960, ECAA86_RS20760, WP_000151734.1, ECAA86_RS11570, WP_001170645.1, ECAA86_RS11640, ECAA86_RS13770, ECAA86_RS04735, WP_000603518.1, ECAA86_RS08005, ECAA86_RS15080, WP_000853959.1, WP_000635528.1, WP_001295424.1, WP_000187442.1, ECAA86_RS06730, WP_000586469.1, ECAA86_RS01075, ECAA86_RS08325, WP_001350150.1, WP_000208180.1, ECAA86_RS07150, WP_000526708.1, WP_001385409.1, ECAA86_RS13945, ECAA86_RS21470, WP_001385493.1, ECAA86_RS21475, WP_000438571.1, WP_001274684.1, ECAA86_RS01825, ECAA86_RS21105, 1004153.3.3605_38.peg, ECAA86_RS20765, WP_000893156.1, WP_000888691.1, ECAA86_RS02615, WP_000144098.1, ECAA86_RS14030, WP_000854637.1, WP_000704889.1, WP_000685104.1, ECAA86_RS07460, ECAA86_RS11655, WP_001149592.1, ECAA86_RS04520, ECAA86_RS01980, WP_000789990.1